4-oxopentanoate degradation in an organism or community that the file does not name
Subsystem of B_producta (DriesClose/Validation-PaRMMoSaHN), a genome-scale metabolic model of an organism or community that the file does not name. It holds 29 reactions and 7 genes.

1. Succinyl-CoA:acetyl-CoA C-acyltransferase, EC 2.3.1.9, 2.3.1.16
   CoA + 3-Oxoadipyl-CoA => Acetyl-CoA + Succinyl-CoA  (cytosol)
   Genes: OCPOBL_18985

2. acetyl-CoA:propanoyl-CoA 2-C-acetyltransferase, EC 2.3.1.9, 2.3.1.16
   Acetyl-CoA + Propionyl-CoA <=> CoA + 2-Methylacetoacetyl-CoA  (cytosol)
   Genes: OCPOBL_18985

3. butanoyl-CoA:acetyl-CoA C-butanoyltransferase, EC 2.3.1.9, 2.3.1.16
   Acetyl-CoA + Butyryl-CoA <=> CoA + 3-Oxohexanoyl-CoA  (cytosol)
   Genes: OCPOBL_18985

4. (3R)-3-Hydroxyacyl-CoA:NADP+ oxidoreductase, EC 1.1.1.36
   H+ + NADPH + 3-Oxohexanoyl-CoA <=> NADP + (R)-Hydroxyhexanoyl-CoA  (cytosol)
   Genes: OCPOBL_03325 or OCPOBL_19790 or OCPOBL_27160

5. Octanoyl-CoA:acetyl-CoA C-acyltransferase, EC 2.3.1.9, 2.3.1.16
   Acetyl-CoA + Octanoyl-CoA <=> CoA + 3-Oxodecanoyl-CoA  (cytosol)
   Genes: OCPOBL_18985

6. (3R)-3-Hydroxyacyl-CoA:NADP+ oxidoreductase, EC 1.1.1.36
   H+ + NADPH + 3-Oxodecanoyl-CoA <=> NADP + (R)-Hydroxydecanoyl-CoA  (cytosol)
   Genes: OCPOBL_03325 or OCPOBL_19790 or OCPOBL_27160

7. myristoyl-CoA:acetylCoA C-myristoyltransferase, EC 2.3.1.9, 2.3.1.16
   Acetyl-CoA + Myristoyl-CoA <=> CoA + 3-Oxopalmitoyl-CoA  (cytosol)
   Genes: OCPOBL_18985

8. Decanoyl-CoA:acetyl-CoA C-acyltransferase, EC 2.3.1.9, 2.3.1.16
   Acetyl-CoA + Decanoyl-CoA <=> CoA + 3-Oxododecanoyl-CoA  (cytosol)
   Genes: OCPOBL_18985

9. (R)-Hydroxyacyl-CoA:NADP oxidoreductase, EC 1.1.1.36
   H+ + NADPH + 3-Oxododecanoyl-CoA <=> NADP + (R)-3-Hydroxydodecanoyl-CoA  (cytosol)
   Genes: OCPOBL_03325 or OCPOBL_19790 or OCPOBL_27160

10. Hexanoyl-CoA:acetyl-CoA C-acyltransferase, EC 2.3.1.9, 2.3.1.16
   Acetyl-CoA + Hexanoyl-CoA <=> CoA + 3-Oxooctanoyl-CoA  (cytosol)
   Genes: OCPOBL_18985

11. (3R)-3-Hydroxyacyl-CoA:NADP+ oxidoreductase, EC 1.1.1.36
   H+ + NADPH + 3-Oxooctanoyl-CoA <=> NADP + (R)-Hydroxyoctanoyl-CoA  (cytosol)
   Genes: OCPOBL_03325 or OCPOBL_19790 or OCPOBL_27160

12. rxn03796, EC 2.3.1.9, 2.3.1.16
   CoA + Benzoyl acetyl-CoA <=> H+ + Acetyl-CoA + Benzoyl-CoA  (cytosol)
   Genes: OCPOBL_18985

13. Acyl-CoA:acetyl-CoA C-acyltransferase, EC 2.3.1.9, 2.3.1.16
   Acetyl-CoA + Acyl-CoA <=> CoA + 3-Oxoacyl-CoA  (cytosol)
   Genes: OCPOBL_18985

14. (3R)-3-Hydroxyacyl-CoA:NADP+ oxidoreductase, EC 1.1.1.36
   NADP + (R)-3-Hydroxyacyl-CoA <=> H+ + NADPH + 3-Oxoacyl-CoA  (cytosol)
   Genes: OCPOBL_03325 or OCPOBL_19790 or OCPOBL_27160

15. Lauroyl-CoA:acetyl-CoA C-acyltransferase, EC 2.3.1.9, 2.3.1.16
   Acetyl-CoA + Lauroyl-CoA <=> CoA + 3-Oxotetradecanoyl-CoA  (cytosol)
   Genes: OCPOBL_18985

16. (3R)-3-Hydroxyacyl-CoA:NADP+ oxidoreductase, EC 1.1.1.36
   H+ + NADPH + 3-Oxotetradecanoyl-CoA <=> NADP + (R)-3-hydroxytetradecanoyl-coa  (cytosol)
   Genes: OCPOBL_03325 or OCPOBL_19790 or OCPOBL_27160

17. rxn07681, EC 2.3.1.9, 2.3.1.16
   Acetyl-CoA + OPC6-CoA <=> CoA + 3-Oxo-OPC8-CoA  (cytosol)
   Genes: OCPOBL_18985

18. rxn07685, EC 2.3.1.9, 2.3.1.16
   Acetyl-CoA + OPC4-CoA <=> CoA + 3-Oxo-OPC6-CoA  (cytosol)
   Genes: OCPOBL_18985

19. rxn07689, EC 2.3.1.9, 2.3.1.16
   Acetyl-CoA + (+)-7-Isojasmonic acid CoA <=> CoA + 3-Oxo-OPC4-CoA  (cytosol)
   Genes: OCPOBL_18985

20. rxn07727, EC 2.3.1.9, 2.3.1.16
   Acetyl-CoA + (4Z,7Z,10Z,13Z,16Z,19Z)-Docosahexaenoyl-CoA <=> CoA + (6Z,9Z,12Z,15Z,18Z,21Z)-3-Oxotetracosahexa-6,9,12,15,18,21-enoyl-CoA  (cytosol)
   Genes: OCPOBL_18985

21. rxn07743, EC 2.3.1.9, 2.3.1.16
   Acetyl-CoA + (4Z,7Z,10Z,13Z,16Z)-Docosapentaenoyl-CoA <=> CoA + (6Z,9Z,12Z,15Z,18Z)-3-Oxotetracosapenta-6,9,12,15,18-enoyl-CoA  (cytosol)
   Genes: OCPOBL_18985

22. 7-methyl-3-oxo-6-octenoyl-CoA:acetyl-CoA C-acyltransferase, EC 2.3.1.9, 2.3.1.16
   CoA + 7-Methyl-3-oxo-6-octenoyl-CoA <=> Acetyl-CoA + 5-Methylhex-4-enoyl-CoA  (cytosol)
   Genes: OCPOBL_18985

23. 3-methylcrotonyl-CoA:acetyl-CoA C-acyltransferase, EC 2.3.1.9, 2.3.1.16
   CoA + 5-Methyl-3-oxo-4-hexenoyl-CoA <=> H+ + Acetyl-CoA + Dimethylacryloyl-CoA  (cytosol)
   Genes: OCPOBL_18985

24. Butanoate:CoA ligase (AMP-forming), EC 6.2.1.2, 6.2.1.3
   ATP + CoA + Butyrate => PPi + H+ + AMP + Butyryl-CoA  (cytosol)
   Genes: OCPOBL_06055 or OCPOBL_27065

25. acetyl-CoA C-acyltransferase, putative / 3-ketoacyl-CoA thiolase, putative, EC 2.3.1.9, 2.3.1.16
   CoA + 3alpha,7alpha-Dihydroxy-5beta-24-oxocholestanoyl-CoA => Propionyl-CoA + Chenodeoxyglycocholoyl-CoA  (cytosol)
   Genes: OCPOBL_18985

26. 3-ketoacyl-CoA thiolase, EC 2.3.1.9, 2.3.1.16
   CoA + 3-Oxostearoyl-CoA => H+ + Acetyl-CoA + Palmitoyl-CoA  (cytosol)
   Genes: OCPOBL_18985

27. 3_Hydroxybutyryl_CoA_reductase, EC 1.1.1.36
   NAD + M_3_Hydroxybutyryl_CoA <=> 2 H+ + NADH + Acetoacetyl-CoA  (cytosol)
   Genes: OCPOBL_03325 or OCPOBL_19790 or OCPOBL_27160

28. (R)-3-Hydroxybutanoyl-CoA:NADP+ oxidoreductase, EC 1.1.1.36
   H+ + NADPH + Acetoacetyl-CoA => NADP + (R)-3-Hydroxybutanoyl-CoA  (cytosol)
   Genes: OCPOBL_03325 or OCPOBL_19790 or OCPOBL_27160

29. (S)-3-Hydroxybutanoyl-CoA:NADP+ oxidoreductase, EC 1.1.1.157
   2 H+ + NADPH + Acetoacetyl-CoA => NADP + 3-Hydroxybutanoyl-CoA  (cytosol)
   Genes: OCPOBL_03325 or OCPOBL_18975 or OCPOBL_19790 or OCPOBL_27160